One subsystem of Path2Models BMID000000140882, a genome-scale metabolic model of Streptococcus pyogenes serotype M1 (strain ATCC BAA-947 / MGAS5005): 16 reactions and 20 genes.
The model assigns no subsystems; reactions are grouped by the KEGG pathway of their KEGG reaction, so a group may be only a fragment of its pathway. Arrows are two-way because the pipeline did not curate directions.

reaction | equation | compartment | EC | gene rule | PMID
Methylthioadenosine methylthioribohydrolase | adenine + 5-S-methyl-5-thio-alpha-D-ribofuranose <-> 5'-S-methyl-5'-thioadenosine + H2O | intracellular | 3.2.2.16, 3.2.2.9 | M5005_Spy_0365 | -
L-cystathionine L-homocysteine-lyase (deaminating; pyruvate-forming) | H2O + L-cystathionine dizwitterion <-> homocysteine zwitterion + NH4(+) + pyruvate | intracellular | 4.4.1.8 | M5005_Spy_0146 or MetaCyc_GHFC_196_MONOMER | -
S-(5-deoxy-D-ribos-5-yl)-L-homocysteine homocysteine-lyase [(4S)-4,5-dihydroxypentan-2,3-dione-forming] | homocysteine zwitterion + (S)-4,5-dihydroxypentane-2,3-dione <-> S-(5-deoxy-D-ribos-5-yl)-L-homocysteine zwitterion | intracellular | 4.4.1.21 | M5005_Spy_1349 or MetaCyc_GHFC_1420_MONOMER | -
S-Adenosyl-L-homocysteine homocysteinylribohydrolase | adenine + S-(5-deoxy-D-ribos-5-yl)-L-homocysteine zwitterion <-> S-adenosyl-L-homocysteine + H2O | intracellular | 3.2.2.9 | M5005_Spy_0365 or MetaCyc_GHFC_420_MONOMER | -
S-Adenosyl-L-methionine:DNA (cytosine-5-)-methyltransferase | H(+) + a DNA 5-methylcytosine + S-adenosyl-L-homocysteine <-> DNA-Cytosines + S-adenosyl-L-methionine | intracellular | 2.1.1.37 | M5005_Spy_0800 or MetaCyc_GHFC_859_MONOMER | -
ATP:L-methionine S-adenosyltransferase | H2O + ATP + L-methionine zwitterion <-> diphosphate(3-) + S-adenosyl-L-methionine + phosphate | intracellular | 2.5.1.6 | M5005_Spy_0445 or M5005_Spy_1108 or MetaCyc_GHFC_500_MONOMER or MetaCyc_GHFC_1167_MONOMER | -
5-Methyltetrahydropteroyltri-L-glutamate:L-homocysteine S-methyltransferase | homocysteine zwitterion + 5-methyltetrahydropteroyltri-L-glutamate(4-) <-> tetrahydropteroyltri-L-glutamate(4-) + L-methionine zwitterion | intracellular | 2.1.1.14 | - | -
5-Methyltetrahydrofolate:L-homocysteine S-methyltransferase | L-methionine zwitterion + (6S)-5,6,7,8-tetrahydrofolate <-> homocysteine zwitterion + 5-methyltetrahydrofolate(2-) | intracellular | 2.1.1.13, 2.1.1.14 | - | -
L-Cystine L-Cysteine-lyase (deaminating) | H2O + L-cystine zwitterion <-> NH4(+) + pyruvate + 3-disulfanyl-L-alanine zwitterion | intracellular | 4.4.1.1, 4.4.1.8 | M5005_Spy_0146 | -
L-Cysteine hydrogen-sulfide-lyase (deaminating; pyruvate-forming) | H2O + L-cysteine zwitterion <-> H(+) + NH4(+) + pyruvate + hydrogen sulfide | intracellular | 4.1.99.1, 4.4.1.1, 4.4.1.8 | M5005_Spy_0146 | -
O3-acetyl-L-serine:hydrogen-sulfide 2-amino-2-carboxyethyltransferase | acetate + L-cysteine zwitterion <-> O-acetyl-L-serine zwitterion + hydrogen sulfide | intracellular | 2.5.1.47, 2.5.1.49, 2.5.1.65, 4.2.99.8 | M5005_Spy_1329 or MetaCyc_GHFC_1400_MONOMER | -
acetyl-CoA:L-serine O-acetyltransferase | CoA + O-acetyl-L-serine zwitterion <-> acetyl-CoA(4-) + L-serine | intracellular | 2.3.1.30 | M5005_Spy_1658 or MetaCyc_GHFC_1737_MONOMER | -
L-Serine hydro-lyase | 2-aminoacrylic acid + H2O <-> L-serine | intracellular | 4.3.1.17 | M5005_Spy_1841 or M5005_Spy_1842 | -
O3-Acetyl-L-serine acetate-lyase (adding hydrogen sulfide) | H(+) + S-sulfo-L-cysteine + acetate <-> trioxidosulfanidosulfate(1-) + O-acetyl-L-serine zwitterion | intracellular | 2.5.1.47, 2.5.1.48 | MetaCyc_GHFC_1400_MONOMER | -
3-Mercaptolactate:NAD+ oxidoreductase | H(+) + NADH(2-) + 3-mercaptopyruvate <-> NAD(+) + 3-Mercaptolactate | intracellular | 1.1.1.27 | M5005_Spy_0873 | -
L-cysteate:2-oxoglutarate aminotransferase | 2-oxoglutarate + L-cysteate(1-) <-> 3-sulfonatopyruvate(2-) + L-glutamate | intracellular | 2.6.1.1 | MetaCyc_GHFC_592_MONOMER | -

Subsystem: Cysteine and methionine metabolism